One subsystem of AGORA2 Clostridium symbiosum WAL 14673, a genome-scale metabolic model of Clostridium symbiosum WAL 14673, version 2.01: 6 reactions and 14 genes.

1. Histidase, EC 4.3.1.3
   L-histidine → Ammonium + Urocanate  (cytosol)
   Genes: 742741.3.peg.1884 or 742741.3.peg.34 or 742741.3.peg.453 or 742741.3.peg.529 or (742741.3.peg.875 and 742741.3.peg.878)

2. Urocanase, EC 4.2.1.49
   H2O + Urocanate → 4-Imidazolone-5-propanoate  (cytosol)
   Genes: 742741.3.peg.264 or 742741.3.peg.3903 or 742741.3.peg.451

3. Imidazolonepropionase, EC 3.5.2.7
   4-Imidazolone-5-propanoate + H2O → N-Formimidoyl-L-glutamate + H+  (cytosol)
   Genes: 742741.3.peg.263 or 742741.3.peg.450

4. histidinol-phosphatase, EC 3.1.3.15
   H2O + L-Histidinol phosphate → L-Histidinol + phosphate  (cytosol)
   Genes: 742741.3.3617_11.peg

5. Histidinol-phosphate aminotransferase (EC 2.6.1.9)
   2-Oxoglutarate + L-Histidinol phosphate ⇌ L-glutamate + 3-(Imidazol-4-yl)-2-oxopropyl phosphate  (cytosol)
   Genes: 742741.3.1711_9.peg

6. iad[c] amidohydrolase, EC 3.5.1.4
   H2O + Indole-3-acetamide → indole-3-acetate + Ammonium  (cytosol)
   Genes: 742741.3.peg.869

Subsystem: Histidine metabolism